# Cardiolipin Biosynthesis CL(10:0/17:0/20:0/i-22:0) (SMP0178457)

Organism: Homo sapiens
Category: Metabolic

## Summary
Cardiolipin (CL) is an important component of the inner mitochondrial membrane where it constitutes about 20% of the total lipid composition. It is essential for the optimal function of numerous enzymes that are involved in mitochondrial energy metabolism (Wikipedia). Cardiolipin biosynthesis occurs mainly in the mitochondria, but there also exists an alternative synthesis route for CDP-diacylglycerol that takes place in the endoplasmic reticulum. This second route may supplement this pathway. All membrane-localized enzymes are coloured dark green in the image. First, dihydroxyacetone phosphate (or glycerone phosphate) from glycolysis is used by the cytosolic enzyme glycerol-3-phosphate dehydrogenase [NAD(+)] to synthesize sn-glycerol 3-phosphate. Second, the mitochondrial outer membrane enzyme glycerol-3-phosphate acyltransferase esterifies an acyl-group to the sn-1 position of sn-glycerol 3-phosphate to form 1-acyl-sn-glycerol 3-phosphate (lysophosphatidic acid or LPA). Third, the enzyme 1-acyl-sn-glycerol-3-phosphate acyltransferase converts LPA into phosphatidic acid (PA or 1,2-diacyl-sn-glycerol 3-phosphate) by esterifying an acyl-group to the sn-2 position of the glycerol backbone. PA is then transferred to the inner mitochondrial membrane to continue cardiolipin synthesis. Fourth, magnesium-dependent phosphatidate cytidylyltransferase catalyzes the conversion of PA into CDP-diacylglycerol. Fifth, CDP-diacylglycerol--glycerol-3-phosphate 3-phosphatidyltransferase synthesizes phosphatidylglycerophosphate (PGP). Sixth, phosphatidylglycerophosphatase and protein-tyrosine phosphatase dephosphorylates PGP to form phosphatidylglycerol (PG). Last, cardiolipin synthase catalyzes the synthesis of cardiolipin by transferring a phosphatidyl group from a second CDP-diacylglycerol to PG. It requires a divalent metal cation cofactor.

## References
PMID 16678169, PMID 21173190, PMID 22409430, PMID 18238778, PMID 16460752, PMID 24549054, PMID 7772607, PMID 14702039, PMID 17974005